Taurine and hypotaurine metabolism in Lactiplantibacillus plantarum
Subsystem of Lactobacillus plantarum strain SRCM102022 (Tjmoutinho/Lactobacillus), a genome-scale metabolic model of Lactiplantibacillus plantarum. It holds 3 reactions and 6 genes.
The model file names no subsystems; reactions are grouped by the subsystem or pathway that their identifiers have in BiGG, VMH, KEGG or MetaCyc, so a group may be only a fragment of its pathway.

1. ATP:acetate phosphotransferase, EC 2.7.2.1, 2.7.2.15
   ATP + Acetate ⇌ ADP + Acetylphosphate  (cytosol)
   Genes: 1590_._481_._peg_._195 or 1590_._481_._peg_._1956 or 1590_._481_._peg_._276

2. acetyl-CoA:phosphate acetyltransferase, EC 2.3.1.8
   Phosphate + Acetyl-CoA ⇌ CoA + Acetylphosphate  (cytosol)
   Genes: 1590_._481_._peg_._700

3. L-arginine:taurine amidinotransferase, EC 2.1.4.1
   L-Arginine + Taurine ⇌ Ornithine + Taurocyamine  (cytosol)
   Genes: 1590_._481_._peg_._3015 or 1590_._481_._peg_._3087

Genes: 1590_._481_._peg_._195, 1590_._481_._peg_._1956, 1590_._481_._peg_._276, 1590_._481_._peg_._3015, 1590_._481_._peg_._3087, 1590_._481_._peg_._700